AGORA2 Escherichia coli FDA504: Fatty acid oxidation
Organism: Escherichia coli FDA504
21 reactions and 21 genes.

reaction | equation | compartment | EC | gene rule | PMID
acetyl-CoA C-acyltransferase (butanoyl-CoA) (r) | Acetyl-CoA + Butanoyl-CoA <=> 3-Oxohexanoyl-CoA + CoA | cytosol | 2.3.1.16 | (BC21_RS02085 or BC21_RS09310) or (BC21_RS09310 or BC21_RS02085 or WP_000656027.1 or BC21_RS07090) | -
acetyl-CoA C-acyltransferase (hexanoyl-CoA) (r) | Acetyl-CoA + Hexanoyl-CoA (n-C6:0CoA) <=> 3-Oxooctanoyl-CoA + CoA | cytosol | 2.3.1.16 | BC21_RS02085 or BC21_RS09310 | -
acetyl-CoA C-acyltransferase (octanoyl-CoA) (r) | Acetyl-CoA + Octanoyl-CoA (n-C8:0CoA) <=> 3-Oxodecanoyl-CoA + CoA | cytosol | 2.3.1.16 | BC21_RS09310 or BC21_RS02085 | -
acetyl-CoA C-acyltransferase (decanoyl-CoA) (r) | Acetyl-CoA + Decanoyl-CoA (n-C10:0CoA) <=> 3-Oxododecanoyl-CoA + CoA | cytosol | 2.3.1.16 | BC21_RS02085 or BC21_RS09310 | -
acetyl-CoA C-acyltransferase (dodecanoyl-CoA) (r) | Acetyl-CoA + Dodecanoyl-CoA (n-C12:0CoA) <=> 3-Oxotetradecanoyl-CoA + CoA | cytosol | 2.3.1.16 | BC21_RS02085 or BC21_RS09310 | -
acetyl-CoA C-acyltransferase (tetradecanoyl-CoA) (r) | Acetyl-CoA + Tetradecanoyl-CoA (n-C14:0CoA) <=> 3-oxopalmitoyl-CoA(4-) + CoA | cytosol | 2.3.1.16 | BC21_RS02085 or BC21_RS09310 | -
O-Acylcarnitine acylhydrolase | H2O + O-Acylcarnitine <=> R total + L-Carnitine + H+ | cytosol | - | BC21_RS19520 or WP_000815433.1 | -
crotonobetainyl-CoA: carnitine CoA transferase | L-Carnitine + crotonobetainyl-CoA <=> L-Carnitinyl-CoA + crotonobetaine | cytosol | 2.8.3.21 | BC21_RS23130 | -
Butyrobetainyl-CoA conversion to crotonobetainyl-CoA | gamma-butyrobetainyl-CoA + NAD+ <=> crotonobetainyl-CoA + H+ + NADH | cytosol | - | - | -
Acylcoa Hydrolase, Cis, Cis-11, 14-Eicosadienoyl Coenzyme A | cis,cis-11,14-eicosadienoyl-CoA + H2O => CoA + Cis,Cis-11,14-Eicosadienoic Acid + H+ | cytosol | - | BC21_RS10185 or BC21_RS21425 | -
(13Z,16Z)-Docosadi-13,16-enoyl-CoA hydrolase | (13Z,16Z)-Docosadi-13,16-enoyl-CoA + H2O <=> CoA + 13,16-Docosadienoic acid + 2 H+ | cytosol | - | BC21_RS10185 or BC21_RS21425 | -
fatty-acyl-ACP hydrolase | H2O + Octanoyl-ACP (n-C8:0ACP) => acyl carrier protein + H+ + octanoate (n-C8:0) | cytosol | 3.1.2.21 | BC21_RS21425 or BC21_RS10185 | -
Acetyl Coenzyme A Acp Transacylase | acyl carrier protein + Acetyl-CoA <=> Acetyl-ACP + CoA | cytosol | 2.3.1.38 | (BC21_RS16845 or BC21_RS17565) and BC21_RS16865 | -
fatty-acyl-ACP hydrolase | Decanoyl-ACP (n-C10:0ACP) + H2O <=> acyl carrier protein + caprate + H+ | cytosol | - | BC21_RS21425 or BC21_RS10185 | -
Malonyl Coenzyme A-Acp Transacylase | acyl carrier protein + Malonyl-CoA <=> CoA + Malonyl-[acyl-carrier protein] | cytosol | 2.3.1.85 | BC21_RS16860 or BC21_RS17560 or BC21_RS29160 | -
(3S)-3-Hydroxyacyl-CoA:NAD+ oxidoreductase | (S)-3-Hydroxyacyl-CoA + NAD+ <=> 3-Oxoacyl-CoA + H+ + NADH | cytosol | - | BC21_RS09315 or BC21_RS02080 | -
Palmitoyl Coenzyme A Hydrolase | clupanodonyl CoA + H2O => clupanodonic acid + CoA + H+ | cytosol | 3.1.2.2 | BC21_RS10185 or BC21_RS21425 | -
Palmitoyl Coenzyme A Hydrolase | 11Z,14Z,17Z-Eicosatrienoyl Coenzyme A + H2O => 11,14,17-Eicosatrienoic acid + CoA + H+ | cytosol | 3.1.2.2 | BC21_RS21425 or BC21_RS10185 | -
Palmitoyl Coenzyme A Hydrolase | adrenyl coenzyme A + H2O => adrenic acid + CoA + H+ | cytosol | 3.1.2.2 | BC21_RS21425 or BC21_RS10185 | -
Palmitoyl-CoA:retinol O-acyltransferase | O2 + Palmitoyl-CoA (n-C16:0CoA) + All-trans-Retinol => Retinyl Palmitate + CoA + H2O | cytosol | - | WP_000086716.1 or WP_000582946.1 or BC21_RS09520 | -
(5-Glutamyl)-Peptide:Amino-Acid 5-Glutamyltransferase Arachidonic Acid Metabolism | H2O + leukotriene C4(2-) <=> L-glutamate + Leukotriene D4 | cytosol | 3.4.19.14 | WP_000568414.1 | -